Tepidimicrobiaceae_MAG_09_testmultiplegenomes (TheMEMOLab/SalmonMicrobialGenomeAtlas_SMGA): Fatty acid biosynthesis
Organism: an organism or community that the file does not name
33 reactions and 9 genes.
The model file names no subsystems; reactions are grouped by the subsystem or pathway that their identifiers have in BiGG, VMH, KEGG or MetaCyc, so a group may be only a fragment of its pathway.

1. Acetyl CoA carbon dioxide ligase ADP forming (R_rxn00533), EC 6.4.1.2
   ATP + Acetyl-CoA + Bicarbonate => H+ + ADP + Phosphate + Malonyl CoA  (cytosol)
   Genes: Tepidimicrobiaceae_MAG_09__testmultiplegenomes.RAST.CDS.217 or Tepidimicrobiaceae_MAG_09__testmultiplegenomes.RAST.CDS.217

2. Malonyl CoA acyl carrier protein S malonyltransferase (R_rxn05465), EC 2.3.1.39, 2.3.1.85, 2.3.1.86
   H+ + Malonyl CoA + ACP <=> CoA + Malonyl-[acyl-carrier protein]  (cytosol)
   Genes: (Tepidimicrobiaceae_MAG_09__testmultiplegenomes.RAST.CDS.2196 or Tepidimicrobiaceae_MAG_09__testmultiplegenomes.RAST.CDS.1496) or Tepidimicrobiaceae_MAG_09__testmultiplegenomes.RAST.CDS.2194

3. Octanoyl acyl carrier protein malonyl acyl carrier protein C acyltransferase decarboxylating (R_rxn05343), EC 2.3.1.179, 2.3.1.180, 2.3.1.41
   Octanoyl-ACP (n-C8:0ACP) + Malonyl-[acyl-carrier protein] => CO2 + 3 Oxodecanoyl acyl carrier protein + ACP  (cytosol)
   Genes: Tepidimicrobiaceae_MAG_09__testmultiplegenomes.RAST.CDS.2197

4. 3R 3 Hydroxydecanoyl acyl carrier protein NADP plus oxidoreductase (R_rxn05338), EC 1.1.1.100, 2.3.1.85, 2.3.1.86
   NADP+ + 3R 3 Hydroxydecanoyl acyl carrier protein <=> H+ + NADPH + 3 Oxodecanoyl acyl carrier protein  (cytosol)
   Genes: Tepidimicrobiaceae_MAG_09__testmultiplegenomes.RAST.CDS.2195

5. acetyl CoA acyl carrier protein S acetyltransferase (R_rxn05349), EC 2.3.1.179, 2.3.1.180, 2.3.1.38
   Acetyl-CoA + ACP <=> CoA + Acetyl-ACP  (cytosol)
   Genes: Tepidimicrobiaceae_MAG_09__testmultiplegenomes.RAST.CDS.1496 or Tepidimicrobiaceae_MAG_09__testmultiplegenomes.RAST.CDS.2196

6. Acyl acyl carrier protein malonyl acyl carrier protein C acyltransferase decarboxylating (R_rxn05347), EC 2.3.1.179, 2.3.1.180, 2.3.1.41
   Malonyl-[acyl-carrier protein] + Acetyl-ACP => CO2 + Acetoacetyl-ACP + ACP  (cytosol)
   Genes: Tepidimicrobiaceae_MAG_09__testmultiplegenomes.RAST.CDS.2197

7. Acyl carrier protein acetyltransferase (R_rxn05458)
   H+ + CoA + Palmitoyl-ACP (n-C16:0ACP) <=> ACP + Palmitoyl-CoA (n-C16:0CoA)  (cytosol)
   Genes: Tepidimicrobiaceae_MAG_09__testmultiplegenomes.RAST.CDS.2194

8. 3R 3 Hydroxybutanoyl acyl carrier protein NADP plus oxidoreductase (R_rxn05339), EC 1.1.1.100, 2.3.1.85, 2.3.1.86
   NADP+ + 3R 3 Hydroxybutanoyl acyl carrier protein <=> NADPH + Acetoacetyl-ACP  (cytosol)
   Genes: Tepidimicrobiaceae_MAG_09__testmultiplegenomes.RAST.CDS.2195

9. Tetradecanoyl acyl carrier protein malonyl acyl carrier protein C acyltransferase decarboxylating (R_rxn05344), EC 2.3.1.179, 2.3.1.180, 2.3.1.41
   Myristoyl-ACP (n-C14:0ACP) + Malonyl-[acyl-carrier protein] => CO2 + 3 Oxohexadecanoyl acp + ACP  (cytosol)
   Genes: Tepidimicrobiaceae_MAG_09__testmultiplegenomes.RAST.CDS.2197

10. 3R 3 Hydroxypalmitoyl acyl carrier protein NADP plus oxidoreductase (R_rxn05336), EC 1.1.1.100, 2.3.1.85, 2.3.1.86
   NADP+ + 3R 3 Hydroxypalmitoyl acyl carrier protein <=> NADPH + 3 Oxohexadecanoyl acp  (cytosol)
   Genes: Tepidimicrobiaceae_MAG_09__testmultiplegenomes.RAST.CDS.2195

11. dodecanoyl acyl carrier protein malonyl acyl carrier protein C acyltransferase decarboxylating (R_rxn05345), EC 2.3.1.179, 2.3.1.180, 2.3.1.41
   Dodecanoyl-ACP (n-C12:0ACP) + Malonyl-[acyl-carrier protein] => CO2 + 3 Oxotetradecanoyl acyl carrier protein + ACP  (cytosol)
   Genes: Tepidimicrobiaceae_MAG_09__testmultiplegenomes.RAST.CDS.2197

12. 3R 3 Hydroxytetradecanoyl acyl carrier protein NADP plus oxidoreductase (R_rxn05342), EC 1.1.1.100, 2.3.1.85, 2.3.1.86
   NADP+ + (R)-3-Hydroxytetradecanoyl-[acyl-carrier protein] <=> NADPH + 3 Oxotetradecanoyl acyl carrier protein  (cytosol)
   Genes: Tepidimicrobiaceae_MAG_09__testmultiplegenomes.RAST.CDS.2195

13. butyryl acyl carrier protein malonyl acyl carrier protein C acyltransferase decarboxylating (R_rxn05346), EC 2.3.1.179, 2.3.1.180, 2.3.1.41
   Butyryl-ACP (n-C4:0ACP) + Malonyl-[acyl-carrier protein] => CO2 + 3 Oxohexanoyl acyl carrier protein + ACP  (cytosol)
   Genes: Tepidimicrobiaceae_MAG_09__testmultiplegenomes.RAST.CDS.2197

14. 3R 3 Hydroxyhexanoyl acyl carrier protein NADP plus oxidoreductase (R_rxn05337), EC 1.1.1.100, 2.3.1.85, 2.3.1.86
   NADP+ + 3 Hydroxyhexanoyl acp <=> NADPH + 3 Oxohexanoyl acyl carrier protein  (cytosol)
   Genes: Tepidimicrobiaceae_MAG_09__testmultiplegenomes.RAST.CDS.2195

15. Decanoyl acyl carrier protein malonyl acyl carrier protein C acyltransferase decarboxylating (R_rxn05348), EC 2.3.1.179, 2.3.1.180, 2.3.1.41
   Decanoyl-ACP (n-C10:0ACP) + Malonyl-[acyl-carrier protein] => CO2 + 3 Oxododecanoyl acyl carrier protein + ACP  (cytosol)
   Genes: Tepidimicrobiaceae_MAG_09__testmultiplegenomes.RAST.CDS.2197

16. 3R 3 Hydroxydodecanoyl acyl carrier protein NADP plus oxidoreductase (R_rxn05340), EC 1.1.1.100, 2.3.1.85, 2.3.1.86
   NADP+ + 3 Hydroxydodecanoyl acyl carrier protein <=> NADPH + 3 Oxododecanoyl acyl carrier protein  (cytosol)
   Genes: Tepidimicrobiaceae_MAG_09__testmultiplegenomes.RAST.CDS.2195

17. hexanoyl acyl carrier protein malonyl acyl carrier protein C acyltransferase decarboxylating (R_rxn05350), EC 2.3.1.179, 2.3.1.180, 2.3.1.41
   H+ + Hexanoyl-ACP (n-C6:0ACP) + Malonyl-[acyl-carrier protein] => CO2 + 3 Oxooctanoyl acyl carrier protein + ACP  (cytosol)
   Genes: Tepidimicrobiaceae_MAG_09__testmultiplegenomes.RAST.CDS.2197

18. 3R 3 Hydroxyoctanoyl acyl carrier protein NADP plus oxidoreductase (R_rxn05341), EC 1.1.1.100, 2.3.1.85, 2.3.1.86
   NADP+ + 3 Hydroxyoctanoyl acyl carrier protein <=> H+ + NADPH + 3 Oxooctanoyl acyl carrier protein  (cytosol)
   Genes: Tepidimicrobiaceae_MAG_09__testmultiplegenomes.RAST.CDS.2195

19. FabH (R_rxn08766), EC 2.3.1.180
   Acetyl-CoA + Malonyl-[acyl-carrier protein] => CoA + CO2 + Acetoacetyl-ACP  (cytosol)
   Genes: Tepidimicrobiaceae_MAG_09__testmultiplegenomes.RAST.CDS.2192

20. 3R 3 Hydroxybutanoyl acyl carrier protein hydro lyase (R_rxn05329), EC 4.2.1.58
   3R 3 Hydroxybutanoyl acyl carrier protein <=> H2O + But-2-enoyl-[acyl-carrier protein]  (cytosol)
   Genes: Tepidimicrobiaceae_MAG_09__testmultiplegenomes.RAST.CDS.2191

21. Butyryl acyl carrier protein malonyl CoA C acyltransferasedecarboxylating oxoacyl and enoyl reducing (R_rxn05322), EC 1.3.1.9, 2.3.1.86
   2 H+ + NADH + But-2-enoyl-[acyl-carrier protein] => NAD+ + Butyryl-ACP (n-C4:0ACP)  (cytosol)
   Genes: Tepidimicrobiaceae_MAG_09__testmultiplegenomes.RAST.CDS.2193

22. 3R 3 Hydroxybutanoyl acyl carrier protein hydro lyase (R_rxn05330), EC 2.3.1.85, 2.3.1.86, 4.2.1.58
   3 Hydroxyhexanoyl acp <=> H2O + Trans Hex 2 enoyl acp  (cytosol)
   Genes: Tepidimicrobiaceae_MAG_09__testmultiplegenomes.RAST.CDS.2191

23. Hexanoyl acyl carrier protein malonyl CoA C acyltransferasedecarboxylating oxoacyl and enoyl reducing (R_rxn05326), EC 1.3.1.9, 2.3.1.86
   H+ + NADH + Trans Hex 2 enoyl acp => NAD+ + Hexanoyl-ACP (n-C6:0ACP)  (cytosol)
   Genes: Tepidimicrobiaceae_MAG_09__testmultiplegenomes.RAST.CDS.2193

24. 3R 3 Hydroxybutanoyl acyl carrier protein hydro lyase (R_rxn05331), EC 2.3.1.85, 2.3.1.86, 4.2.1.58
   3 Hydroxydodecanoyl acyl carrier protein <=> H2O + Trans Dodec 2 enoyl acyl carrier protein  (cytosol)
   Genes: Tepidimicrobiaceae_MAG_09__testmultiplegenomes.RAST.CDS.2191

25. Dodecanoyl acyl carrier protein malonyl CoA C acyltransferasedecarboxylating oxoacyl and enoyl reducing (R_rxn05324), EC 1.3.1.9, 2.3.1.86
   2 H+ + NADH + Trans Dodec 2 enoyl acyl carrier protein => NAD+ + Dodecanoyl-ACP (n-C12:0ACP)  (cytosol)
   Genes: Tepidimicrobiaceae_MAG_09__testmultiplegenomes.RAST.CDS.2193

26. 3R 3 Hydroxypalmitoyl acyl carrier protein hydro lyase (R_rxn05332), EC 2.3.1.85, 2.3.1.86, 4.2.1.61
   3R 3 Hydroxypalmitoyl acyl carrier protein <=> H2O + Trans-Hexadec-2-enoyl-[acyl-carrier protein]  (cytosol)
   Genes: Tepidimicrobiaceae_MAG_09__testmultiplegenomes.RAST.CDS.2191

27. Hexadecanoyl acyl carrier protein malonyl CoA C acyltransferasedecarboxylating oxoacyl and enoyl reducing (R_rxn05328), EC 1.3.1.9, 2.3.1.86
   H+ + NADH + Trans-Hexadec-2-enoyl-[acyl-carrier protein] => NAD+ + Palmitoyl-ACP (n-C16:0ACP)  (cytosol)
   Genes: Tepidimicrobiaceae_MAG_09__testmultiplegenomes.RAST.CDS.2193

28. 3R 3 Hydroxybutanoyl acyl carrier protein hydro lyase (R_rxn05333), EC 2.3.1.85, 2.3.1.86, 4.2.1.58
   3R 3 Hydroxydecanoyl acyl carrier protein => H2O + H+ + Trans Dec 2 enoyl acyl carrier protein  (cytosol)
   Genes: unknown gene

29. Decanoyl acyl carrier protein malonyl CoA C acyltransferasedecarboxylating oxoacyl and enoyl reducing (R_rxn05327), EC 1.3.1.9, 2.3.1.86
   2 H+ + NADH + Trans Dec 2 enoyl acyl carrier protein => NAD+ + Decanoyl-ACP (n-C10:0ACP)  (cytosol)
   Genes: Tepidimicrobiaceae_MAG_09__testmultiplegenomes.RAST.CDS.2193

30. 3R 3 Hydroxybutanoyl acyl carrier protein hydro lyase (R_rxn05334), EC 2.3.1.85, 2.3.1.86, 4.2.1.58
   3 Hydroxyoctanoyl acyl carrier protein <=> H2O + Trans Oct 2 enoyl acp  (cytosol)
   Genes: Tepidimicrobiaceae_MAG_09__testmultiplegenomes.RAST.CDS.2191

31. Octanoyl acyl carrier protein malonyl CoA C acyltransferasedecarboxylating oxoacyl and enoyl reducing (R_rxn05325), EC 1.3.1.9, 2.3.1.86
   H+ + NADH + Trans Oct 2 enoyl acp => NAD+ + Octanoyl-ACP (n-C8:0ACP)  (cytosol)
   Genes: Tepidimicrobiaceae_MAG_09__testmultiplegenomes.RAST.CDS.2193

32. 3R 3 Hydroxypalmitoyl acyl carrier protein hydro lyase (R_rxn05335), EC 2.3.1.85, 2.3.1.86, 4.2.1.59
   (R)-3-Hydroxytetradecanoyl-[acyl-carrier protein] => H2O + Trans-Tetradec-2-enoyl-[acyl-carrier protein]  (cytosol)
   Genes: unknown gene

33. Tetradecanoyl acyl carrier protein malonyl CoA C acyltransferasedecarboxylating oxoacyl and enoyl reducing (R_rxn05323), EC 1.3.1.9, 2.3.1.86
   2 H+ + NADH + Trans-Tetradec-2-enoyl-[acyl-carrier protein] => NAD+ + Myristoyl-ACP (n-C14:0ACP)  (cytosol)
   Genes: Tepidimicrobiaceae_MAG_09__testmultiplegenomes.RAST.CDS.2193